One subsystem of iAF1260b (SBRG/bigg_models_data), a genome-scale metabolic model of Escherichia coli str. K-12 substr. MG1655: 303 reactions and 231 genes (part 1 of 2).
The model file names no subsystems; reactions are grouped by the subsystem or pathway that their identifiers have in BiGG, VMH, KEGG or MetaCyc, so a group may be only a fragment of its pathway.

- 1,2-Diacyl-sn-glycerol (didodecanoyl, n-C12:0) [periplasm] -> 1,2-Diacyl-sn-glycerol (didodecanoyl, n-C12:0) [cytosol]. _1,2 diacylglycerol transport via flipping (periplasm to cytoplasm, n-C12:0), no gene assigned.
- 1,2-Diacyl-sn-glycerol (ditetradecanoyl, n-C14:0) [periplasm] -> 1,2-Diacyl-sn-glycerol (ditetradecanoyl, n-C14:0) [cytosol]. _1,2 diacylglycerol transport via flipping (periplasm to cytoplasm, n-C14:0), no gene assigned.
- 1,2-Diacyl-sn-glycerol (ditetradec-7-enoyl, n-C14:1) [periplasm] -> 1,2-Diacyl-sn-glycerol (ditetradec-7-enoyl, n-C14:1) [cytosol]. _1,2 diacylglycerol transport via flipping (periplasm to cytoplasm, n-C14:1), no gene assigned.
- 1,2-Diacyl-sn-glycerol (dihexadecanoyl, n-C16:0) [periplasm] -> 1,2-Diacyl-sn-glycerol (dihexadecanoyl, n-C16:0) [cytosol]. _1,2 diacylglycerol transport via flipping (periplasm to cytoplasm, n-C16:0), no gene assigned.
- 1,2-Diacyl-sn-glycerol (dihexadec-9-enoyl, n-C16:1) [periplasm] -> 1,2-Diacyl-sn-glycerol (dihexadec-9-enoyl, n-C16:1) [cytosol]. _1,2 diacylglycerol transport via flipping (periplasm to cytoplasm, n-C16:1), no gene assigned.
- 1,2-Diacyl-sn-glycerol (dioctadecanoyl, n-C18:0) [periplasm] -> 1,2-Diacyl-sn-glycerol (dioctadecanoyl, n-C18:0) [cytosol]. _1,2 diacylglycerol transport via flipping (periplasm to cytoplasm, n-C18:0), no gene assigned.
- 1,2-Diacyl-sn-glycerol (dioctadec-11-enoyl, n-C18:1) [periplasm] -> 1,2-Diacyl-sn-glycerol (dioctadec-11-enoyl, n-C18:1) [cytosol]. _1,2 diacylglycerol transport via flipping (periplasm to cytoplasm, n-C18:1), no gene assigned.
- (R)-Propane-1,2-diol [periplasm] <-> (R)-Propane-1,2-diol [cytosol]. (R)-Propane-1,2-diol facilitated transport (periplasm), no gene assigned.
- (S)-Propane-1,2-diol [periplasm] <-> (S)-Propane-1,2-diol [cytosol]. (S)-Propane-1,2-diol facilitated transport (periplasm), no gene assigned.
- 1,4-alpha-D-glucan [periplasm] + ATP [cytosol] + H2O [cytosol] -> 1,4-alpha-D-glucan [cytosol] + ADP [cytosol] + H+ [cytosol] + Phosphate [cytosol]. _1,4-alpha-D-glucan transport via ABC system (periplasm), encoded by malK and malG and malF and malE.
- 2,3-diaminopropionate [periplasm] + H+ [periplasm] -> 2,3-diaminopropionate [cytosol] + H+ [cytosol]. _2,3-diaminopropionate transport in via proton symport, no gene assigned.
- 2-dodecanoyl-sn-glycerol 3-phosphate [periplasm] -> 2-dodecanoyl-sn-glycerol 3-phosphate [cytosol]. _2-Acyl-sn-glycero-3-phosphatidate (n-C12:0) transporter via facilitated diffusion (periplasm), encoded by lplT.
- 2-tetradecanoyl-sn-glycerol 3-phosphate [periplasm] -> 2-tetradecanoyl-sn-glycerol 3-phosphate [cytosol]. _2-Acyl-sn-glycero-3-phosphatidate (n-C14:0) transporter via facilitated diffusion (periplasm), encoded by lplT.
- 2-tetradec-7-enoyl-sn-glycerol 3-phosphate [periplasm] -> 2-tetradec-7-enoyl-sn-glycerol 3-phosphate [cytosol]. _2-Acyl-sn-glycero-3-phosphatidate (n-C14:1) transporter via facilitated diffusion (periplasm), encoded by lplT.
- 2-hexadecanoyl-sn-glycerol 3-phosphate [periplasm] -> 2-hexadecanoyl-sn-glycerol 3-phosphate [cytosol]. _2-Acyl-sn-glycero-3-phosphatidate (n-C16:0) transporter via facilitated diffusion (periplasm), encoded by lplT.
- 2-hexadec-9-enoyl-sn-glycerol 3-phosphate [periplasm] -> 2-hexadec-9-enoyl-sn-glycerol 3-phosphate [cytosol]. _2-Acyl-sn-glycero-3-phosphatidate (n-C16:1) transporter via facilitated diffusion (periplasm), encoded by lplT.
- 2-octadecanoyl-sn-glycerol 3-phosphate [periplasm] -> 2-octadecanoyl-sn-glycerol 3-phosphate [cytosol]. _2-Acyl-sn-glycero-3-phosphatidate (n-C18:0) transporter via facilitated diffusion (periplasm), encoded by lplT.
- 2-octadec-11-enoyl-sn-glycerol 3-phosphate [periplasm] -> 2-octadec-11-enoyl-sn-glycerol 3-phosphate [cytosol]. _2-Acyl-sn-glycero-3-phosphatidate (n-C18:1) transporter via facilitated diffusion (periplasm), encoded by lplT.
- 2-Acyl-sn-glycero-3-phosphoethanolamine (n-C12:0) [periplasm] -> 2-Acyl-sn-glycero-3-phosphoethanolamine (n-C12:0) [cytosol]. _2-Acyl-sn-glycero-3-phosphoethanolamine (n-C12:0) transporter via facilitated diffusion (periplasm), encoded by lplT.
- 2-Acyl-sn-glycero-3-phosphoethanolamine (n-C14:0) [periplasm] -> 2-Acyl-sn-glycero-3-phosphoethanolamine (n-C14:0) [cytosol]. _2-Acyl-sn-glycero-3-phosphoethanolamine (n-C14:0) transporter via facilitated diffusion (periplasm), encoded by lplT.
- 2-Acyl-sn-glycero-3-phosphoethanolamine (n-C14:1) [periplasm] -> 2-Acyl-sn-glycero-3-phosphoethanolamine (n-C14:1) [cytosol]. _2-Acyl-sn-glycero-3-phosphoethanolamine (n-C14:1) transporter via facilitated diffusion (periplasm), encoded by lplT.
- 2-Acyl-sn-glycero-3-phosphoethanolamine (n-C16:0) [periplasm] -> 2-Acyl-sn-glycero-3-phosphoethanolamine (n-C16:0) [cytosol]. _2-Acyl-sn-glycero-3-phosphoethanolamine (n-C16:0) transporter via facilitated diffusion (periplasm), encoded by lplT.
- 2-Acyl-sn-glycero-3-phosphoethanolamine (n-C16:1) [periplasm] -> 2-Acyl-sn-glycero-3-phosphoethanolamine (n-C16:1) [cytosol]. _2-Acyl-sn-glycero-3-phosphoethanolamine (n-C16:1) transporter via facilitated diffusion (periplasm), encoded by lplT.
- 2-Acyl-sn-glycero-3-phosphoethanolamine (n-C18:0) [periplasm] -> 2-Acyl-sn-glycero-3-phosphoethanolamine (n-C18:0) [cytosol]. _2-Acyl-sn-glycero-3-phosphoethanolamine (n-C18:0) transporter via facilitated diffusion (periplasm), encoded by lplT.
- 2-Acyl-sn-glycero-3-phosphoethanolamine (n-C18:1) [periplasm] -> 2-Acyl-sn-glycero-3-phosphoethanolamine (n-C18:1) [cytosol]. _2-Acyl-sn-glycero-3-phosphoethanolamine (n-C18:1) transporter via facilitated diffusion (periplasm), encoded by lplT.
- 2-Acyl-sn-glycero-3-phosphoglycerol (n-C12:0) [periplasm] -> 2-Acyl-sn-glycero-3-phosphoglycerol (n-C12:0) [cytosol]. _2-Acyl-sn-glycero-3-phosphoglycerol (n-C12:0) transporter via facilitated diffusion (periplasm), encoded by lplT.
- 2-Acyl-sn-glycero-3-phosphoglycerol (n-C14:0) [periplasm] -> 2-Acyl-sn-glycero-3-phosphoglycerol (n-C14:0) [cytosol]. _2-Acyl-sn-glycero-3-phosphoglycerol (n-C14:0) transporter via facilitated diffusion (periplasm), encoded by lplT.
- 2-Acyl-sn-glycero-3-phosphoglycerol (n-C14:1) [periplasm] -> 2-Acyl-sn-glycero-3-phosphoglycerol (n-C14:1) [cytosol]. _2-Acyl-sn-glycero-3-phosphoglycerol (n-C14:1) transporter via facilitated diffusion (periplasm), encoded by lplT.
- 2-Acyl-sn-glycero-3-phosphoglycerol (n-C16:0) [periplasm] -> 2-Acyl-sn-glycero-3-phosphoglycerol (n-C16:0) [cytosol]. _2-Acyl-sn-glycero-3-phosphoglycerol (n-C16:0) transporter via facilitated diffusion (periplasm), encoded by lplT.
- 2-Acyl-sn-glycero-3-phosphoglycerol (n-C16:1) [periplasm] -> 2-Acyl-sn-glycero-3-phosphoglycerol (n-C16:1) [cytosol]. _2-Acyl-sn-glycero-3-phosphoglycerol (n-C16:1) transporter via facilitated diffusion (periplasm), encoded by lplT.
- 2-Acyl-sn-glycero-3-phosphoglycerol (n-C18:0) [periplasm] -> 2-Acyl-sn-glycero-3-phosphoglycerol (n-C18:0) [cytosol]. _2-Acyl-sn-glycero-3-phosphoglycerol (n-C18:0) transporter via facilitated diffusion (periplasm), encoded by lplT.
- 2-Acyl-sn-glycero-3-phosphoglycerol (n-C18:1) [periplasm] -> 2-Acyl-sn-glycero-3-phosphoglycerol (n-C18:1) [cytosol]. _2-Acyl-sn-glycero-3-phosphoglycerol (n-C18:1) transporter via facilitated diffusion (periplasm), encoded by lplT.
- 5-Dehydro-D-gluconate [periplasm] + H+ [periplasm] <-> 5-Dehydro-D-gluconate [cytosol] + H+ [cytosol]. _5-Dehydro-D-gluconate transport via proton symport, reversible (periplasm), encoded by idnT.
- Acetoacetate [periplasm] + H+ [periplasm] <-> Acetoacetate [cytosol] + H+ [cytosol]. acetoacetate transport via proton symport  (periplasm), encoded by atoE.
- Acetaldehyde [periplasm] <-> Acetaldehyde [cytosol]. acetaldehyde reversible transport (periplasm), spontaneous (no gene).
- N-Acetyl-D-glucosamine [periplasm] + Phosphoenolpyruvate [cytosol] -> N-Acetyl-D-glucosamine 6-phosphate [cytosol] + Pyruvate [cytosol]. N-Acetyl-D-glucosamine transport via PEP:Pyr PTS  (periplasm), encoded by (ptsH and crr and ptsI and ptsG) or (ptsH and nagE and ptsI).
- H+ [periplasm] + Pyruvate [periplasm] <-> H+ [cytosol] + Pyruvate [cytosol]. pyruvate reversible transport via proton symport (periplasm), no gene assigned.
- N-Acetyl-D-mannosamine [periplasm] + Phosphoenolpyruvate [cytosol] -> N-Acetyl-D-mannosamine 6-phosphate [cytosol] + Pyruvate [cytosol]. N-acetyl-D-mannosamine transport via PTS  (periplasm), encoded by ptsH and ptsI and manY and manZ and manX.
- N-Acetylmuramate [periplasm] + Phosphoenolpyruvate [cytosol] -> N-acetylmuramate 6-phosphate [cytosol] + Pyruvate [cytosol]. N-acetylmuramate transport via PEP:Pyr PTS (periplasm), encoded by ptsH and murP and crr and ptsI.
- N-Acetylneuraminate [periplasm] + H+ [periplasm] -> N-Acetylneuraminate [cytosol] + H+ [cytosol]. N-acetylneuraminate proton symport (periplasm), encoded by nanT.
- O-Acetyl-L-serine [cytosol] -> O-Acetyl-L-serine [periplasm]. O-Acetyl-L-serine export via facilitated transport, encoded by eamB or eamA.
- Acetate [periplasm] + H+ [periplasm] <-> Acetate [cytosol] + H+ [cytosol]. acetate reversible transport via proton symport (periplasm), no gene assigned.
- Acetate [periplasm] + Sodium [periplasm] -> Acetate [cytosol] + Sodium [cytosol]. Na+/Acetate symport (periplasm), encoded by actP.
- Adenine [periplasm] + H+ [periplasm] <-> Adenine [cytosol] + H+ [cytosol]. adenine transport via proton symport (reversible) (periplasm), encoded by xanP.
- Adenosine [periplasm] + H+ [periplasm] -> Adenosine [cytosol] + H+ [cytosol]. adenosine transport in via proton symport (periplasm), encoded by nupG or nupC.
- Adenosylcobalamin [periplasm] + ATP [cytosol] + H2O [cytosol] -> Adenosylcobalamin [cytosol] + ADP [cytosol] + H+ [cytosol] + Phosphate [cytosol]. Adenosylcobalamin transport via ABC system (periplasm), encoded by btuD and btuF and btuC.
- 2-Oxoglutarate [periplasm] + H+ [periplasm] <-> 2-Oxoglutarate [cytosol] + H+ [cytosol]. _2-oxoglutarate reversible transport via symport (periplasm), encoded by kgtP.
- D-Alanyl-D-alanine [periplasm] + ATP [cytosol] + H2O [cytosol] -> ADP [cytosol] + D-Alanyl-D-alanine [cytosol] + H+ [cytosol] + Phosphate [cytosol]. D-alanyl-D-alanine (DalaDala) transport via ABC system (periplasm), encoded by (ddpD and ddpC and ddpB and ddpF and ddpA) or (dppB and dppF and dppD and dppC and dppA).
- L-Alanine [periplasm] + ATP [cytosol] + H2O [cytosol] -> ADP [cytosol] + L-Alanine [cytosol] + H+ [cytosol] + Phosphate [cytosol]. L-alanine transport via ABC system (periplasm), encoded by livG and livH and livJ and livF and livM.
- L-Alanine [periplasm] + H+ [periplasm] -> L-Alanine [cytosol] + H+ [cytosol]. L-alanine transport in via proton symport (periplasm), encoded by cycA.
- L-Alanine [periplasm] + Sodium [periplasm] -> L-Alanine [cytosol] + Sodium [cytosol]. L-alanine transport in via sodium symport (periplasm), encoded by yaaJ.
- Allantoin [periplasm] + H+ [periplasm] <-> Allantoin [cytosol] + H+ [cytosol]. allantoin transport in via proton symport (periplasm), encoded by allW.
- D-Allose [periplasm] + ATP [cytosol] + H2O [cytosol] -> ADP [cytosol] + D-Allose [cytosol] + H+ [cytosol] + Phosphate [cytosol]. D-allose transport via ABC system (periplasm), encoded by alsA and alsC and alsB.
- Aerobactin [periplasm] + ATP [cytosol] + H2O [cytosol] -> ADP [cytosol] + Aerobactin [cytosol] + H+ [cytosol] + Phosphate [cytosol]. aerobactin transport via ABC system (periplasm), encoded by fhuD and fhuB and fhuC.
- L-Ascorbate [periplasm] + Phosphoenolpyruvate [cytosol] -> L-ascorbate-6-phosphate [cytosol] + Pyruvate [cytosol]. L-ascorbate transport via PEP:Pyr PTS (periplasm), encoded by ptsH and ulaB and ptsI and ulaA and ulaC.
- L-Asparagine [periplasm] + ATP [cytosol] + H2O [cytosol] -> ADP [cytosol] + L-Asparagine [cytosol] + H+ [cytosol] + Phosphate [cytosol]. L-asparagine transport via ABC system (periplasm), no gene assigned.
- L-Asparagine [periplasm] + H+ [periplasm] <-> L-Asparagine [cytosol] + H+ [cytosol]. L-asparagine reversible transport via proton symport (periplasm), encoded by ansP.
- arsenite [cytosol] + ATP [cytosol] + H2O [cytosol] -> ADP [cytosol] + arsenite [periplasm] + H+ [cytosol] + Phosphate [cytosol]. arsenite efflux via ATP hydrolysis (periplasm) (EC 3.6.3.16), encoded by arsB.
- L-Aspartate [periplasm] + ATP [cytosol] + H2O [cytosol] -> ADP [cytosol] + L-Aspartate [cytosol] + H+ [cytosol] + Phosphate [cytosol]. L-aspartate transport via ABC system (periplasm) (EC 3.6.3.21), encoded by gltK and gltJ and gltI and gltL.
- L-Aspartate [periplasm] + 2 H+ [periplasm] -> L-Aspartate [cytosol] + 2 H+ [cytosol]. Aspartate transport via proton symport (2 H) (periplasm), encoded by dctA.
- L-Aspartate [periplasm] + 3 H+ [periplasm] -> L-Aspartate [cytosol] + 3 H+ [cytosol]. L-asparate transport via proton symport (3 H) (periplasm), encoded by dcuA or dcuB.
- L-Aspartate [periplasm] + H+ [periplasm] -> L-Aspartate [cytosol] + H+ [cytosol]. L-aspartate transport in via proton symport (periplasm), encoded by gltP.
- beta-Alanine [periplasm] + H+ [periplasm] -> beta-Alanine [cytosol] + H+ [cytosol]. beta-alanine transport in via proton symport (periplasm), encoded by cycA.
- ATP [cytosol] + butanesulfonate [periplasm] + H2O [cytosol] -> ADP [cytosol] + butanesulfonate [cytosol] + H+ [cytosol] + Phosphate [cytosol]. butanesulfonate transport via ABC system (periplasm), encoded by (ssuB and ssuA and ssuC) or (tauC and tauA and tauB).
- Butyrate (n-C4:0) [periplasm] + H+ [periplasm] <-> Butyrate (n-C4:0) [cytosol] + H+ [cytosol]. Butyrate transport via proton symport, reversible (periplasm), encoded by atoE.
- ATP [cytosol] + Cobinamide [periplasm] + H2O [cytosol] -> ADP [cytosol] + Cobinamide [cytosol] + H+ [cytosol] + Phosphate [cytosol]. Cobinamide transport via ABC system (uptake, periplasm) (EC 3.6.3.33), encoded by btuD and btuF and btuC.
- ATP [cytosol] + Cob(I)alamin [periplasm] + H2O [cytosol] -> ADP [cytosol] + Cob(I)alamin [cytosol] + H+ [cytosol] + Phosphate [cytosol]. Cob(1)alamin transport via ABC system (periplasm) (EC 3.6.3.33), encoded by btuD and btuF and btuC.
- ATP [cytosol] + Cys-Gly [periplasm] + H2O [cytosol] -> ADP [cytosol] + Cys-Gly [cytosol] + H+ [cytosol] + Phosphate [cytosol]. L-Cysteinylglycine (Cys-Gly) transport via ABC system (periplasm), encoded by dppB and dppF and dppD and dppC and dppA.
- ATP [cytosol] + Choline [periplasm] + H2O [cytosol] -> ADP [cytosol] + Choline [cytosol] + H+ [cytosol] + Phosphate [cytosol]. choline transport via ABC system (periplasm), encoded by yehY and osmF and yehW and yehX.
- Choline [periplasm] + H+ [periplasm] -> Choline [cytosol] + H+ [cytosol]. choline transport via proton symport (periplasm), encoded by betT or yeaV.
- CO2 [periplasm] <-> CO2 [cytosol]. CO2 transporter via diffusion (periplasm), spontaneous (no gene).
- ATP [cytosol] + coprogen [periplasm] + H2O [cytosol] -> ADP [cytosol] + coprogen [cytosol] + H+ [cytosol] + Phosphate [cytosol]. coprogen transport via ABC system (periplasm), encoded by fhuD and fhuB and fhuC.
- ATP [cytosol] + L-Carnitine [periplasm] + H2O [cytosol] -> ADP [cytosol] + L-Carnitine [cytosol] + H+ [cytosol] + Phosphate [cytosol]. L-carnitine transport via ABC system (periplasm), encoded by proV and proX and proW.
- L-Carnitine [periplasm] + H+ [periplasm] <-> L-Carnitine [cytosol] + H+ [cytosol]. L-carnitine outward transport (H+ antiport), encoded by proP.
- L-Carnitine [periplasm] + gamma-butyrobetaine [cytosol] -> L-Carnitine [cytosol] + gamma-butyrobetaine [periplasm]. Carnitine/butyrobetaine antiporter (periplasm), encoded by caiT.
- Cytosine [periplasm] + H+ [periplasm] -> Cytosine [cytosol] + H+ [cytosol]. cytosine transport in via proton symport (periplasm), encoded by codB.
- ATP [cytosol] + crotonobetaine [periplasm] + H2O [cytosol] -> ADP [cytosol] + crotonobetaine [cytosol] + H+ [cytosol] + Phosphate [cytosol]. crotonobetaine transport via ABC system (periplasm), encoded by proX and proV and proW.
- crotonobetaine [periplasm] + H+ [periplasm] <-> crotonobetaine [cytosol] + H+ [cytosol]. cronobetaine outward transport (H+ antiport), encoded by proP.
- Cyanate [periplasm] + H+ [periplasm] -> Cyanate [cytosol] + H+ [cytosol]. Cyanate transport via proton symport (periplasm), encoded by cynX.
- ATP [cytosol] + D-Cysteine [periplasm] + H2O [cytosol] -> ADP [cytosol] + D-Cysteine [cytosol] + H+ [cytosol] + Phosphate [cytosol]. D-cysteine uptake via ABC system (periplasm), no gene assigned.
- Cytidine [periplasm] + H+ [periplasm] -> Cytidine [cytosol] + H+ [cytosol]. cytidine transport in via proton symport (periplasm), encoded by nupG or nupC.
- Deoxyadenosine [periplasm] + H+ [periplasm] -> Deoxyadenosine [cytosol] + H+ [cytosol]. deoxyadenosine transport in via proton symport (periplasm), encoded by nupC or nupG.
- D-Alanine [periplasm] + H+ [periplasm] -> D-Alanine [cytosol] + H+ [cytosol]. D-alanine transport in via proton symport (periplasm), encoded by cycA.
- meso-2,6-Diaminoheptanedioate [periplasm] + ATP [cytosol] + H2O [cytosol] -> meso-2,6-Diaminoheptanedioate [cytosol] + ADP [cytosol] + H+ [cytosol] + Phosphate [cytosol]. M-diaminopimelic acid ABC transport (periplasm), no gene assigned.
- Deoxycytidine [periplasm] + H+ [periplasm] -> Deoxycytidine [cytosol] + H+ [cytosol]. deoxycytidine transport in via proton symport (periplasm), encoded by nupG or nupC.
- 2-Dehydro-3-deoxy-D-gluconate [periplasm] + H+ [periplasm] <-> 2-Dehydro-3-deoxy-D-gluconate [cytosol] + H+ [cytosol]. _2-dehydro-3-deoxy-D-gluconate transport via proton symport, reversible (periplasm), encoded by kdgT.
- Deoxyguanosine [periplasm] + H+ [periplasm] -> Deoxyguanosine [cytosol] + H+ [cytosol]. deoxyguanosine transport in via proton symport (periplasm), encoded by nupG.
- Dihydroxyacetone [periplasm] <-> Dihydroxyacetone [cytosol]. Dihydroxyacetone transport via facilitated diffusion (periplasm), no gene assigned.
- Deoxyinosine [periplasm] + H+ [periplasm] -> Deoxyinosine [cytosol] + H+ [cytosol]. deoxyinosine transport in via proton symport (periplasm), encoded by nupG.
- H+ [periplasm] + D-Serine [periplasm] -> H+ [cytosol] + D-Serine [cytosol]. D-serine transport in via proton symport (periplasm), encoded by cycA.
- Deoxyuridine [periplasm] + H+ [periplasm] -> Deoxyuridine [cytosol] + H+ [cytosol]. deoxyuridine transport in via proton symport (periplasm), encoded by nupC or nupG.
- H+ [periplasm] + D-Lactate [periplasm] <-> H+ [cytosol] + D-Lactate [cytosol]. D-lactate transport via proton symport (periplasm), encoded by lldP or glcA.
- Ethanolamine [periplasm] + H+ [periplasm] -> Ethanolamine [cytosol] + H+ [cytosol]. ethanolamine transport in via proton symport, no gene assigned.
- ATP [cytosol] + ethanesulfonate [periplasm] + H2O [cytosol] -> ADP [cytosol] + ethanesulfonate [cytosol] + H+ [cytosol] + Phosphate [cytosol]. ethanesulfonate transport via ABC system (periplasm), encoded by ssuB and ssuA and ssuC.
- Ethanol [periplasm] + H+ [periplasm] <-> Ethanol [cytosol] + H+ [cytosol]. ethanol reversible transport via proton symport (periplasm), no gene assigned.
- D-Fructose 6-phosphate [periplasm] + 2 Phosphate [cytosol] -> D-Fructose 6-phosphate [cytosol] + 2 Phosphate [periplasm]. Fructose-6-phosphate transport via phosphate antiport (periplasm), encoded by uhpT.
- Formaldehyde [periplasm] <-> Formaldehyde [cytosol]. formaldehyde transport via diffusion (periplasm), spontaneous (no gene).
- Enterochelin [cytosol] + H+ [periplasm] -> Enterochelin [periplasm] + H+ [cytosol]. enterochelin transport (secretion), encoded by entS.
- fructoselysine [periplasm] + H+ [periplasm] -> fructoselysine [cytosol] + H+ [cytosol]. Fructoselysine transport via proton symport (periplasm), encoded by frlA.
- D-Fructuronate [periplasm] + H+ [periplasm] <-> D-Fructuronate [cytosol] + H+ [cytosol]. D-fructuronate transport via proton symport, reversible (periplasm), encoded by gntP.
- D-Fructose [periplasm] + Phosphoenolpyruvate [cytosol] -> D-Fructose 6-phosphate [cytosol] + Pyruvate [cytosol]. Fructose transport via PEP:Pyr PTS (f6p generating) (periplasm), encoded by ptsH and ptsI and manY and manX and manZ.
- D-Fructose [periplasm] + Phosphoenolpyruvate [cytosol] -> D-Fructose 1-phosphate [cytosol] + Pyruvate [cytosol]. D-fructose transport via PEP:Pyr PTS (periplasm), encoded by ptsH and ptsI and fruA and fruB.
- L-Fucose [periplasm] + H+ [periplasm] <-> L-Fucose [cytosol] + H+ [cytosol]. L-fucose transport via proton symport (periplasm), encoded by fucP.
- Fumarate [periplasm] + 2 H+ [periplasm] -> Fumarate [cytosol] + 2 H+ [cytosol]. Fumarate transport via proton symport (2 H) (periplasm), encoded by dctA.
- Fumarate [periplasm] + Succinate [cytosol] <-> Fumarate [cytosol] + Succinate [periplasm]. succinate:fumarate antiporter (periplasm), encoded by dcuA or dcuC or dcuB.
- 2 H+ [periplasm] + Succinate [periplasm] -> 2 H+ [cytosol] + Succinate [cytosol]. succinate transport via proton symport (2 H) (periplasm), encoded by dctA.
- Citrate [periplasm] + Succinate [cytosol] -> Citrate [cytosol] + Succinate [periplasm]. Citrate transport via succinate antiport (periplasm), encoded by citT.
- Citrate [cytosol] + H+ [periplasm] -> Citrate [periplasm] + H+ [cytosol]. Citrate transport out via proton antiport (periplasm), no gene assigned.
- 3 H+ [periplasm] + Succinate [periplasm] -> 3 H+ [cytosol] + Succinate [cytosol]. Succintate transport via proton symport (3 H) (periplasm), encoded by dcuA or dcuB.
- H+ [periplasm] + Succinate [cytosol] -> H+ [cytosol] + Succinate [periplasm]. succinate transport out via proton antiport (periplasm), no gene assigned.
- Succinate [cytosol] + L-tartrate [periplasm] <-> Succinate [periplasm] + L-tartrate [cytosol]. Tartrate/succinate antiporter (periplasm), encoded by ttdT.
- Fumarate [periplasm] + 3 H+ [periplasm] -> Fumarate [cytosol] + 3 H+ [cytosol]. Fumarate transport via proton symport (3 H) (periplasm), encoded by dcuA or dcuC or dcuB.
- ATP [cytosol] + sn-Glycero-3-phosphocholine [periplasm] + H2O [cytosol] -> ADP [cytosol] + sn-Glycero-3-phosphocholine [cytosol] + H+ [cytosol] + Phosphate [cytosol]. sn-glycerol-3-phosphocholine transport via ABC system (periplasm), encoded by ugpB and ugpE and ugpA and ugpC.
- ATP [cytosol] + sn-Glycero-3-phosphoethanolamine [periplasm] + H2O [cytosol] -> ADP [cytosol] + sn-Glycero-3-phosphoethanolamine [cytosol] + H+ [cytosol] + Phosphate [cytosol]. sn-glycerol-3-phosphoethanolamine transport via ABC system (periplasm), encoded by ugpB and ugpE and ugpA and ugpC.
- ATP [cytosol] + Glycerophosphoglycerol [periplasm] + H2O [cytosol] -> ADP [cytosol] + Glycerophosphoglycerol [cytosol] + H+ [cytosol] + Phosphate [cytosol]. sn-glycerol-3-phosphoglycerol transport via ABC system (periplasm), encoded by ugpB and ugpE and ugpA and ugpC.
- ATP [cytosol] + sn-Glycero-3-phospho-1-inositol [periplasm] + H2O [cytosol] -> ADP [cytosol] + sn-Glycero-3-phospho-1-inositol [cytosol] + H+ [cytosol] + Phosphate [cytosol]. sn-glycerol-3-phosphoethanolamine transport via ABC system (periplasm), encoded by ugpB and ugpE and ugpA and ugpC.
- ATP [cytosol] + Glycerophosphoserine [periplasm] + H2O [cytosol] -> ADP [cytosol] + Glycerophosphoserine [cytosol] + H+ [cytosol] + Phosphate [cytosol]. sn-glycerol-3-phosphoserine transport via ABC system (periplasm), encoded by ugpB and ugpE and ugpA and ugpC.
- D-Glucose 6-phosphate [periplasm] + 2 Phosphate [cytosol] -> D-Glucose 6-phosphate [cytosol] + 2 Phosphate [periplasm]. Glucose-6-phosphate transport via phosphate antiport (periplasm), encoded by uhpT.
- L-Galactonate [periplasm] + H+ [periplasm] -> L-Galactonate [cytosol] + H+ [cytosol]. L-galactonate transport via proton symport (periplasm), encoded by lgoT.
- D-Galactonate [periplasm] + H+ [periplasm] -> D-Galactonate [cytosol] + H+ [cytosol]. D-galactonate transport via proton symport (periplasm), encoded by dgoT.
- D-Galactarate [periplasm] + H+ [periplasm] <-> D-Galactarate [cytosol] + H+ [cytosol]. D-galactarte transport via proton symport, reversible (periplasm), encoded by garP or gudP.
- Galactitol [periplasm] + Phosphoenolpyruvate [cytosol] -> Galactitol 1-phosphate [cytosol] + Pyruvate [cytosol]. Galactitol transport via PEP:Pyr PTS (periplasm), encoded by gatA and ptsH and gatC and ptsI and gatB.
- D-Galacturonate [periplasm] + H+ [periplasm] <-> D-Galacturonate [cytosol] + H+ [cytosol]. D-galacturonate transport via proton symport, reversible (periplasm), encoded by exuT.
- ATP [cytosol] + D-Galactose [periplasm] + H2O [cytosol] -> ADP [cytosol] + D-Galactose [cytosol] + H+ [cytosol] + Phosphate [cytosol]. D-galactose transport via ABC system (periplasm) (EC 3.6.3.17), encoded by mglC and mglB and mglA.
- D-Galactose [periplasm] + H+ [periplasm] -> D-Galactose [cytosol] + H+ [cytosol]. D-galactose transport in via proton symport (periplasm), encoded by galP.
- D-Glucosamine 6-phosphate [periplasm] + 2 Phosphate [cytosol] -> D-Glucosamine 6-phosphate [cytosol] + 2 Phosphate [periplasm]. D-Glucosamine 6-phosphate transport via phosphate antiport (periplasm), encoded by uhpT.
- D-Glucosamine [periplasm] + Phosphoenolpyruvate [cytosol] -> D-Glucosamine 6-phosphate [cytosol] + Pyruvate [cytosol]. D-glucosamine transport via PEP:Pyr PTS (periplasm), encoded by ptsH and ptsI and manY and manX and manZ.
- D-Gluconate [periplasm] + H+ [periplasm] <-> D-Gluconate [cytosol] + H+ [cytosol]. D-gluconate transport via proton symport, reversible (periplasm), encoded by gntU or gntT or gntP or idnT.
- D-Glucarate [periplasm] + H+ [periplasm] <-> D-Glucarate [cytosol] + H+ [cytosol]. D-glucarate transport via proton symport, reversible (periplasm), encoded by garP or gudP.
- D-Glucuronate [periplasm] + H+ [periplasm] <-> D-Glucuronate [cytosol] + H+ [cytosol]. D-glucuronate transport via proton symport, reversible (periplasm), encoded by kdgT or exuT.
- ATP [cytosol] + D-Glucose [periplasm] + H2O [cytosol] -> ADP [cytosol] + D-Glucose [cytosol] + H+ [cytosol] + Phosphate [cytosol]. D-glucose transport via ABC system (periplasm) (EC 3.6.3.17), encoded by mglC and mglB and mglA.
- D-Glucose [periplasm] + Phosphoenolpyruvate [cytosol] -> D-Glucose 6-phosphate [cytosol] + Pyruvate [cytosol]. D-glucose transport via PEP:Pyr PTS (periplasm), encoded by (ptsH and crr and ptsI and ptsG) or (ptsH and malX and crr and ptsI) or (ptsH and ptsI and manY and manX and manZ).
- D-Glucose [periplasm] + H+ [periplasm] -> D-Glucose [cytosol] + H+ [cytosol]. D-glucose transport in via proton symport (periplasm), encoded by galP.
- ATP [cytosol] + L-Glutamine [periplasm] + H2O [cytosol] -> ADP [cytosol] + L-Glutamine [cytosol] + H+ [cytosol] + Phosphate [cytosol]. L-glutamine transport via ABC system (periplasm) (EC 3.6.3.21), encoded by glnP and glnH and glnQ.
- ATP [cytosol] + L-Glutamate [periplasm] + H2O [cytosol] -> ADP [cytosol] + L-Glutamate [cytosol] + H+ [cytosol] + Phosphate [cytosol]. L-glutamate transport via ABC system (periplasm) (EC 3.6.3.21), encoded by gltK and gltJ and gltL and gltI.
- 4-Aminobutanoate [cytosol] + L-Glutamate [periplasm] <-> 4-Aminobutanoate [periplasm] + L-Glutamate [cytosol]. _4-aminobutyrate/glutamate antiport (periplasm), encoded by gadC.
- 4-Aminobutanoate [periplasm] + H+ [periplasm] -> 4-Aminobutanoate [cytosol] + H+ [cytosol]. _4-aminobutyrate transport in via proton symport (periplasm), encoded by gabP.
- L-Glutamate [periplasm] + H+ [periplasm] <-> L-Glutamate [cytosol] + H+ [cytosol]. L-glutamate transport via proton symport, reversible (periplasm), encoded by gltP.
- L-Glutamate [periplasm] + Sodium [periplasm] -> L-Glutamate [cytosol] + Sodium [cytosol]. Na+/glutamate symport (periplasm), encoded by gltS.
- D-Glyceraldehyde [periplasm] <-> D-Glyceraldehyde [cytosol]. Glyceraldehyde facilitated diffusion (periplasm), encoded by glpF.
- ATP [cytosol] + Glycine betaine [periplasm] + H2O [cytosol] -> ADP [cytosol] + Glycine betaine [cytosol] + H+ [cytosol] + Phosphate [cytosol]. Glycine betaine transport via ABC system (periplasm), encoded by yehW and yehY and osmF and yehX.
- Glycine betaine [periplasm] + H+ [periplasm] -> Glycine betaine [cytosol] + H+ [cytosol]. Glycine betaine transport via proton symport (periplasm), encoded by yeaV.
- ATP [cytosol] + Glycerol 3-phosphate [periplasm] + H2O [cytosol] -> ADP [cytosol] + Glycerol 3-phosphate [cytosol] + H+ [cytosol] + Phosphate [cytosol]. sn-Glycerol 3-phosphate transport via ABC system (periplasm) (EC 3.6.3.20), encoded by ugpB and ugpE and ugpA and ugpC.
- Glycerol 3-phosphate [periplasm] + Phosphate [cytosol] -> Glycerol 3-phosphate [cytosol] + Phosphate [periplasm]. Glycerol-3-phosphate : phosphate antiporter (periplasm), encoded by glpT.
- (R)-Glycerate [periplasm] + H+ [periplasm] <-> (R)-Glycerate [cytosol] + H+ [cytosol]. D-glycerate transport via proton symport, reversible (periplasm), encoded by garP or gudP.
- Glycolate [periplasm] + H+ [periplasm] <-> Glycolate [cytosol] + H+ [cytosol]. glycolate transport via proton symport, reversible (periplasm), encoded by lldP or glcA.
- Glycolate [periplasm] + Sodium [periplasm] -> Glycolate [cytosol] + Sodium [cytosol]. glycolate transport via sodium symport (periplasm), encoded by actP.
- Glycerol [cytosol] <-> Glycerol [periplasm]. glycerol transport via channel (periplasm), encoded by glpF (can also be spontaneous).
- Glycine [periplasm] + H+ [periplasm] -> Glycine [cytosol] + H+ [cytosol]. glycine transport in via proton symport (periplasm), encoded by yeaV or cycA.
- Glycine [periplasm] + Sodium [periplasm] -> Glycine [cytosol] + Sodium [cytosol]. glycine transport in via sodium symport (periplasm), encoded by yaaJ.
- Guanosine [periplasm] + H+ [periplasm] -> Guanosine [cytosol] + H+ [cytosol]. guanosine transport in via proton symport (periplasm), encoded by nupG.
- Guanine [periplasm] + H+ [periplasm] -> Guanine [cytosol] + H+ [cytosol]. guanine transport in via proton symport (periplasm), encoded by xanP.
- Guanine [periplasm] <-> Guanine [cytosol]. Guanine transport via diffusion (periplasm), no gene assigned.
- H2O [periplasm] <-> H2O [cytosol]. H2O transport via diffusion (periplasm), encoded by aqpZ (can also be spontaneous).
- Hydrogen sulfide [cytosol] -> Hydrogen sulfide [periplasm]. h2s transport (periplasm), spontaneous (no gene).
- H2 [periplasm] <-> H2 [cytosol]. hydrogen transport diffusion (periplasm), spontaneous (no gene).
- 3-hydroxycinnamic acid [periplasm] + H+ [periplasm] <-> 3-hydroxycinnamic acid [cytosol] + H+ [cytosol]. _3-hydroxycinnamic acid transport via proton symport, reversible (periplasm), encoded by mhpT.
- H+ [periplasm] + Hexanoate (n-C6:0) [periplasm] <-> H+ [cytosol] + Hexanoate (n-C6:0) [cytosol]. hexanoate transport via proton symport, reversible (periplasm), encoded by atoE.

Subsystem: Transport, Inner Membrane